One subsystem of EhellemATCC50504 (maureencarey/paradigm), a genome-scale metabolic model of an organism or community that the file does not name: 7 reactions and 6 genes.
The model file names no subsystems; reactions are grouped by the subsystem or pathway that their identifiers have in BiGG, VMH, KEGG or MetaCyc, so a group may be only a fragment of its pathway.

- Cys Gly + H2O => L-Cysteine + Glycine in the cytosol. Alanyl aminopeptidase (cys-gly) (EC 3.4.13.18, 3.4.11.23, 3.4.13.-, 3.4.11.1, 3.4.11.2), encoded by EHEL_011360-t26_1-p1 or EHEL_101810-t26_1-p1.
- L-Cysteine + H2O => Hydrogen sulfide + Ammonium + Pyruvate in the cytosol. Cysteine Desulfhydrase (EC 4.4.1.28, 4.4.1.8, 4.4.1.1), no gene assigned.
- ATP + GTP + H2O + Sulfate => Adenosine 5'-phosphosulfate + GDP + Phosphate + Diphosphate in the cytosol. Sulfate adenyltransferase (EC 2.7.7.4), encoded by EHEL_041030-t26_1-p1 or EHEL_090050-t26_1-p1.
- Adenosine 5'-phosphosulfate + ATP => ADP + H+ + 3'-Phosphoadenylyl sulfate in the cytosol. Adenylyl-sulfate kinase (EC 2.7.1.25), encoded by EHEL_041030-t26_1-p1.
- Glutaredoxin (reduced) + 3'-Phosphoadenylyl sulfate => Glutaredoxin (oxidized) + 2 H+ + Adenosine 3',5'-bisphosphate + Sulfite in the cytosol. Phosphoadenylyl-sulfate reductase (glutaredoxin) (EC 1.8.4.8), encoded by EHEL_051510-t26_1-p1.
- H2O + Adenosine 3',5'-bisphosphate => AMP + Phosphate in the cytosol. 3',5'-bisphosphate nucleotidase (EC 3.1.3.7, 3.1.3.97), no gene assigned.
- 5 H+ + 3 Nicotinamide adenine dinucleotide phosphate - reduced + Sulfite => 3 H2O + Hydrogen sulfide + 3 Nicotinamide adenine dinucleotide phosphate in the cytosol. Sulfite reductase (NADPH2) (EC 1.8.1.2), encoded by EHEL_050270-t26_1-p1.

Subsystem: Cysteine Metabolism